A KEGG organism pathway
Organism: Chromobacterium phragmitis IIBBL 112-1 (Prokaryotes > Bacteria > Betaproteobacteria > Chromobacterium)
The steps and any description are KEGG's general ones. This genome's genes are matched to them by orthology.

## Genes
- recJ (DK842_19565): single-stranded-DNA-specific exonuclease RecJ [K07462; EC 3.1.-.-]
- DK842_16570: single-stranded DNA-binding protein [K03111]
- DK842_17815: single-stranded DNA-binding protein [K03111]
- DK842_17475: DNA repair protein RecO [K03584]
- DK842_22440: recombination protein RecR [K06187]
- recA (DK842_22465): recombinase RecA [K03553]
- DK842_05420: DNA polymerase I [K02335; EC 2.7.7.7]
- DK842_10230: Holliday junction branch migration protein RuvA [K03550]
- DK842_10270: Holliday junction branch migration DNA helicase RuvB [K03551; EC 5.6.2.4]
- DK842_10215: crossover junction endodeoxyribonuclease RuvC [K01159; EC 3.1.21.10]
- DK842_12185: ATP-dependent DNA helicase RecG [K03655; EC 5.6.2.4]
- recB (DK842_11185): exodeoxyribonuclease V subunit beta [K03582; EC 3.1.11.5]
- recC (DK842_11180): exodeoxyribonuclease V subunit gamma [K03583; EC 3.1.11.5]
- recD (DK842_11200): exodeoxyribonuclease V subunit alpha [K03581; EC 3.1.11.5]
- DK842_04825: DNA polymerase III subunit alpha [K02337; EC 2.7.7.7]
- DK842_09275: DNA polymerase III subunit beta [K02338; EC 2.7.7.7]
- DK842_22450: DNA polymerase III subunit gamma/tau [K02343; EC 2.7.7.7]
- DK842_06755: DNA polymerase III subunit delta [K02340; EC 2.7.7.7]
- holB (DK842_03680): DNA polymerase III subunit delta' [K02341; EC 2.7.7.7]
- DK842_20670: DNA polymerase III subunit epsilon [K02342; EC 2.7.7.7]
- DK842_21735: 3'-5' exonuclease [K02342; EC 2.7.7.7]
- DK842_13785: DNA polymerase III subunit epsilon [K02342; EC 2.7.7.7]
- DK842_21590: DNA polymerase III subunit chi [K02339; EC 2.7.7.7]
- DK842_13160: primosomal protein N' [K04066; EC 5.6.2.4]
- priB (DK842_03270): primosomal replication protein N [K02686]

This pathway is Homologous recombination - Chromobacterium phragmitis IIBBL 112-1.
KEGG pathway chri03440
Class: Genetic Information Processing > Replication and repair

Homologous recombination (HR) is essential for the accurate repair of DNA double-strand breaks (DSBs), potentially lethal lesions. HR takes place in the late S-G2 phase of the cell cycle and involves the generation of a single-stranded region of DNA, followed by strand invasion, formation of a Holliday junction, DNA synthesis using the intact strand as a template, branch migration and resolution. It is investigated that RecA/Rad51 family proteins play a central role. The breast cancer susceptibility protein Brca2 and the RecQ helicase BLM (Bloom syndrome mutated) are tumor suppressors that maintain genome integrity, at least in part, through HR.
